One subsystem of Path2Models BMID000000142728, a genome-scale metabolic model of Mycobacterium chubuense (strain NBB4): 3 reactions and 2 genes.
The model assigns no subsystems; reactions are grouped by the KEGG pathway of their KEGG reaction, so a group may be only a fragment of its pathway. Arrows are two-way because the pipeline did not curate directions.

1. ATP:D-glucose 6-phosphotransferase, EC 2.7.1.1, 2.7.1.2
   H(+) + beta-D-glucose 6-phosphate(2-) + ADP <-> ATP + D-glucopyranose  (intracellular)
   Genes: Mycch_0896
   KEGG R00299

2. FMNH2:NADP+ oxidoreductase, EC 1.5.1.-, 1.5.1.29, 1.5.1.38, 1.5.1.39
   2 H(+) + flavin mononucleotide + NADPH <-> FMNH2 + NADP(+)  (intracellular)
   Genes: Mycch_3683
   KEGG R05706

3. FMNH2:NAD+ oxidoreductase, EC 1.5.1.-, 1.5.1.29, 1.5.1.39, 1.5.1.41, 1.5.1.42
   2 H(+) + NADH(2-) + flavin mononucleotide <-> FMNH2 + NAD(+)  (intracellular)
   Genes: Mycch_3683
   KEGG R05705

Subsystem: Butirosin and neomycin biosynthesis